Aminobenzoate degradation - Paenibacillus sp. FSL H7-0357
KEGG pathway paeh00627
Organism: Paenibacillus sp. FSL H7-0357 (Prokaryotes > Bacteria > Bacilli > Paenibacillus)
Projected from a reference pathway through KEGG orthologs, so not all of it need apply to this organism.
Class: Metabolism > Xenobiotics biodegradation and metabolism

[Reactions]
- Phenol => 4-Hydroxybenzoate. 4-Hydroxybenzoate <=> Phenol + CO2 (R01238, EC 4.1.1.61). Catalysed by flavin prenyltransferase: H70357_23660; 4-hydroxybenzoate decarboxylase subunit C: H70357_29125.
- Benzamide => Benzoate. Benzamide + H2O <=> Benzoate + Ammonia (R05590, EC 3.5.1.4). Catalysed by amidase: H70357_04730, H70357_07400, H70357_14290, H70357_19095.
- Gallate => 1,2,3-Trihydroxybenzene. Gallate <=> 1,2,3-Trihydroxybenzene + CO2 (R03247, EC 4.1.1.59). Catalysed by gallate decarboxylase subunit D: H70357_19925.
